m9-EX_ac_e3.33-deletion_CraContext_Model (extrevaro/e-merlin): Valine, leucine, and isoleucine metabolism
Organism: Escherichia coli str. K-12 substr. MG1655
15 reactions and 15 genes.
The model file names no subsystems; reactions are grouped by the subsystem or pathway that their identifiers have in BiGG, VMH, KEGG or MetaCyc, so a group may be only a fragment of its pathway.

1. Dihydroxy-acid dehydratase (2,3-dihydroxy-3-methylbutanoate), EC 4.2.1.9
   (R)-2,3-Dihydroxy-3-methylbutanoate → 3-Methyl-2-oxobutanoate + H2O  (cytosol)
   Genes: ilvD [b3771]

2. 2-isopropylmalate synthase, EC 2.3.3.13
   3-Methyl-2-oxobutanoate + Acetyl-CoA + H2O → 3-Carboxy-3-hydroxy-4-methylpentanoate + CoA + H+  (cytosol)
   Genes: leuA [b0074]

3. 2-isopropylmalate hydratase, EC 4.2.1.33
   2-Isopropylmaleate + H2O ⇌ 3-Carboxy-3-hydroxy-4-methylpentanoate  (cytosol)
   Genes: leuD [b0071] and leuC [b0072]

4. Valine-pyruvate aminotransferase, EC 2.6.1.66
   3-Methyl-2-oxobutanoate + L-Alanine ⇌ Pyruvate + L-Valine  (cytosol)
   Genes: avtA [b3572]

5. 2-aceto-2-hydroxybutanoate synthase, EC 2.2.1.6
   2-Oxobutanoate + H+ + Pyruvate → (S)-2-Aceto-2-hydroxybutanoate + CO2  (cytosol)
   Genes: (ilvI [b0077] and ilvH [b0078]) or (ilvN [b3670] and ilvB [b3671])

6. Ketol-acid reductoisomerase (2-Acetolactate), EC 1.1.1.86
   (S)-2-Aceto-2-hydroxybutanoate + H+ + NADPH ⇌ (R)-2,3-Dihydroxy-3-methylpentanoate + NADP+  (cytosol)
   Genes: ilvC [b3774]

7. Dihydroxy-acid dehydratase (2,3-dihydroxy-3-methylpentanoate), EC 4.2.1.9
   (R)-2,3-Dihydroxy-3-methylpentanoate → (S)-3-Methyl-2-oxopentanoate + H2O  (cytosol)
   Genes: ilvD [b3771]

8. Isoleucine transaminase, EC 2.6.1.42
   2-Oxoglutarate + L-Isoleucine ⇌ (S)-3-Methyl-2-oxopentanoate + L-Glutamate  (cytosol)
   Genes: ilvE [b3770]

9. Leucine transaminase (irreversible), EC 2.6.1.42, 2.6.1.6, 2.6.1.67
   4-Methyl-2-oxopentanoate + L-Glutamate → 2-Oxoglutarate + L-Leucine  (cytosol)
   Genes: ilvE [b3770] or tyrB [b4054]

10. Acetolactate synthase, EC 2.2.1.6
   H+ + 2 Pyruvate → (S)-2-Acetolactate + CO2  (cytosol)
   Genes: (ilvI [b0077] and ilvH [b0078]) or (ilvN [b3670] and ilvB [b3671])

11. Ketol-acid reductoisomerase (2,3-dihydroxy-3-methylbutanoate), EC 1.1.1.383, 1.1.1.86
   (R)-2,3-Dihydroxy-3-methylbutanoate + NADP+ ⇌ (S)-2-Acetolactate + H+ + NADPH  (cytosol)
   Genes: ilvC [b3774]

12. 3-isopropylmalate dehydrogenase, EC 1.1.1.85
   3-Carboxy-2-hydroxy-4-methylpentanoate + NAD+ → 3-Carboxy-4-methyl-2-oxopentanoate + H+ + NADH  (cytosol)
   Genes: leuB [b0073]

13. 2-Oxo-4-methyl-3-carboxypentanoate decarboxylation, EC 1.1.1.85
   3-Carboxy-4-methyl-2-oxopentanoate + H+ → 4-Methyl-2-oxopentanoate + CO2  (cytosol)
   Genes: none (spontaneous)

14. 3-isopropylmalate dehydratase, EC 4.2.1.33
   3-Carboxy-2-hydroxy-4-methylpentanoate ⇌ 2-Isopropylmaleate + H2O  (cytosol)
   Genes: leuD [b0071] and leuC [b0072]

15. L-threonine deaminase, EC 4.3.1.19
   L-Threonine → 2-Oxobutanoate + Ammonium  (cytosol)
   Genes: tdcB [b3117] or ilvA [b3772]